Path2Models BMID000000140426: Riboflavin metabolism
Organism: Bartonella quintana (strain Toulouse)
9 reactions and 5 genes.
The model assigns no subsystems; reactions are grouped by the KEGG pathway of their KEGG reaction, so a group may be only a fragment of its pathway. Arrows are two-way because the pipeline did not curate directions.

reaction | equation | compartment | EC | gene rule | PMID
ATP:FMN adenylyltransferase | H(+) + ATP + flavin mononucleotide <-> diphosphate(3-) + FAD | intracellular | 2.7.7.2 | BQ10470 | -
GTP 7,8-8,9-dihydrolase (diphosphate-forming) | 3 H2O + GTP <-> 2 H(+) + diphosphate(3-) + formate + 2,5-diamino-4-hydroxy-6-(5-phosphonatoribosylamino)pyrimidine(3-) | intracellular | 3.5.4.25 | BQ03520 | -
2,5-Diamino-6-hydroxy-4-(5-phosphoribosylamino)-pyrimidine 2-aminohydrolase | H(+) + H2O + 2,5-diamino-4-hydroxy-6-(5-phosphonatoribosylamino)pyrimidine(3-) <-> NH4(+) + 5-amino-6-(5-phospho-D-ribosylamino)uracil | intracellular | 3.5.4.26 | BQ05410 | -
5-amino-6-(5-phosphoribitylamino)uracil:NADP+ 1'-oxidoreductase | H(+) + 5-amino-6-(5-phospho-D-ribosylamino)uracil + NADPH <-> 5-amino-6-(5-phospho-D-ribitylamino)uracil + NADP(+) | intracellular | 1.1.1.193 | BQ05410 | -
D-ribulose 5-phosphate formate-lyase (L-3,4-dihydroxybutan-2-one 4-phosphate-forming) | H(+) + 1-deoxy-L-glycero-tetrulose 4-phosphate + formate <-> D-ribulose 5-phosphate(2-) | intracellular | 4.1.99.12 | BQ03520 | -
ATP:riboflavin 5'-phosphotransferase | H(+) + flavin mononucleotide + ADP <-> riboflavin + ATP | intracellular | 2.7.1.26 | BQ10470 | -
6,7-Dimethyl-8-(1-D-ribityl)lumazine:6,7-dimethyl-8-(1-D-ribityl)lumazine 2,3-butanediyltransferase | H(+) + riboflavin + 5-amino-6-(D-ribitylamino)uracil <-> H(+) + 2 6,7-dimethyl-8-(1-D-ribityl)lumazine | intracellular | 2.5.1.9 | BQ05420 | -
5-amino-6-(D-ribitylamino)uracil butanedionetransferase | H(+) + 6,7-dimethyl-8-(1-D-ribityl)lumazine + 2 H2O + phosphate <-> H(+) + 1-deoxy-L-glycero-tetrulose 4-phosphate + 5-amino-6-(D-ribitylamino)uracil | intracellular | 2.5.1.78, 2.5.1.9 | BQ05430 | -
CTP:riboflavin 5'-phosphotransferase | H(+) + CDP + flavin mononucleotide <-> riboflavin + CTP(3-) | intracellular | 2.7.1.161 | BQ10470 | -

Genes: BQ03520, BQ10470, BQ05410, BQ05430, BQ05420